One subsystem of blankName (saracardoso/Metabolic_Models), a genome-scale metabolic model of Homo sapiens: 8 reactions and 7 genes.

1. MAR03027
   L-carnitine [cytosol] + malonyl-carnitin [peroxisome] ⇌ L-carnitine [peroxisome] + malonyl-carnitin [cytosol]
   Evidence: PMID 14598172, 18406340, 6361812, 8132483, 1735445, 1988962, 2351134, 2355017, 7892212

2. MAR03028, EC 2.3.1.21
   CoA + malonyl-carnitin ⇌ L-carnitine + malonyl-CoA  (peroxisome)
   Genes: CPT1A or CPT1C or CPT1B
   Evidence: PMID 1735445, 1988962, 2355017, 6361812, 7892212

3. MAR03029
   L-carnitine [cytosol] + O-acetylcarnitine [peroxisome] ⇌ L-carnitine [peroxisome] + O-acetylcarnitine [cytosol]
   Genes: CRAT
   Evidence: PMID 14598172, 1735445, 18406340, 1988962, 2351134, 2355017, 6361812, 7892212, 8132483

4. MAR03030, EC 2.3.1.7
   CoA + O-acetylcarnitine ⇌ acetyl-CoA + L-carnitine  (peroxisome)
   Genes: CRAT
   Evidence: PMID 2351134, 12562770, 14598172, 2351134, 6361812, 8132483

5. MAR03033
   L-carnitine [cytosol] + L-octanoylcarnitine [peroxisome] ⇌ L-carnitine [peroxisome] + L-octanoylcarnitine [cytosol]
   Genes: SLC25A20 or SLC25A29
   Evidence: PMID 14598172, 18406340, 6361812, 8132483, 1735445, 1988962, 2351134, 2355017, 7892212

6. MAR03034, EC 2.3.1.137
   CoA + L-octanoylcarnitine ⇌ L-carnitine + octanoyl-CoA  (peroxisome)
   Genes: CROT
   Evidence: PMID 1735445, 1988962, 2355017, 6361812, 7892212

7. MAR03035
   L-carnitine [cytosol] + O-propanoylcarnitine [peroxisome] ⇌ L-carnitine [peroxisome] + O-propanoylcarnitine [cytosol]
   Genes: SLC25A20 or SLC25A29

8. MAR03037, EC 2.3.1.137
   CoA + O-propanoylcarnitine ⇌ L-carnitine + propanoyl-CoA  (peroxisome)
   Genes: CRAT
   Evidence: PMID 2351134, 12562770

Subsystem: Carnitine shuttle (peroxisomal)